Vitamin B12 metabolism in Escherichia coli p0305293 2
Subsystem of AGORA2 Escherichia coli p0305293 2, a genome-scale metabolic model of Escherichia coli p0305293 2, version 2.01. It holds 20 reactions and 11 genes.

1. adenosylcobinamide-phosphate synthase, EC 6.3.1.10
   adenosyl-cobyric acid + 1-Aminopropan-2-ol + ATP => Adenosyl cobinamide + ADP + proton + hydrogenphosphate  (cytosol)
   Genes: 1116090.3.1522.peg

2. Adenosyl cobinamide kinase, EC 2.7.1.156
   Adenosyl cobinamide + ATP => Adenosyl cobinamide phosphate + ADP + proton  (cytosol)
   Genes: ECP03052932_RS12590

3. Adenosyl cobinamide phosphate guanyltransferase, EC 2.7.1.156
   Adenosyl cobinamide phosphate + GTP + proton => Adenosine-GDP-cobinamide + Diphosphate  (cytosol)
   Genes: 1116090.3.2487_35.peg

4. Adenosylcobalamin 5-phosphate synthase, EC 3.1.3.73
   Adenosine-GDP-cobinamide + N1-(alpha-D-ribosyl)-5,6-dimethylbenzimidazole => Adenosylcobalamin + GMP + proton  (cytosol)
   Genes: 1116090.3.2486_37.peg

5. cob(I)alamin adenosyltransferase, EC 2.5.1.17
   ATP + Cob(I)alamin + proton <=> Adenosylcobalamin + triphosphate(5-)  (cytosol)

6. Cobinamide adenyltransferase, EC 2.5.1.17
   ATP + Cobinamide + proton <=> Adenosyl cobinamide + triphosphate(5-)  (cytosol)
   Genes: ECP03052932_RS08985

7. Adenosyl cobinamide kinase (GTP), EC 2.7.1.156
   Adenosyl cobinamide + GTP => Adenosyl cobinamide phosphate + GDP + proton  (cytosol)
   Genes: ECP03052932_RS12590

8. adenosylcobinamide-phosphate synthase, EC 6.3.1.10
   adenosyl-cobyric acid + D-1-Aminopropan-2-ol O-phosphate + ATP => Adenosyl cobinamide phosphate + ADP + proton + hydrogenphosphate  (cytosol)
   Genes: 1116090.3.1522.peg

9. precorrin-4 C11-methyltransferase, EC 2.1.1.133
   S-Adenosyl-L-methionine + cobalt-precorrin 4 => S-Adenosyl-L-homocysteine + cobalt-precorrin 5 + proton  (cytosol)

10. S adenosyl L methionine precorrin 1 C methyltransferase
   S-Adenosyl-L-methionine + Precorrin 1 <=> S-Adenosyl-L-homocysteine + dihydrosirohydrochlorin  (cytosol)
   Genes: ECP03052932_RS20215

11. S adenosyl L methionine uroporphyrinogen III C methyltransferase
   S-Adenosyl-L-methionine + Uroporphyrinogen III <=> S-Adenosyl-L-homocysteine + proton + Precorrin 1  (cytosol)
   Genes: ECP03052932_RS20215

12. sirohydrochlorin dehydrogenase (NAD), EC 1.3.1.76, 2.1.1.107
   dihydrosirohydrochlorin + Nicotinamide adenine dinucleotide => proton + Nicotinamide adenine dinucleotide - reduced + sirohydrochlorin  (cytosol)
   Genes: 1116090.3.3993_1_2.peg or 1116090.3.3993_1_2.peg

13. sirohydrochlorin ferrochelatase, EC 2.1.1.107, 1.3.1.76, 4.99.1.4
   Fe2+ + sirohydrochlorin => 3 proton + Siroheme  (cytosol)
   Genes: ECP03052932_RS20215

14. precorrin-5 C1-methyltransferase, EC 2.1.1.-
   S-Adenosyl-L-methionine + cobalt-precorrin 5 + Water => Acetaldehyde + S-Adenosyl-L-homocysteine + cobalt-precorrin 6 + proton  (cytosol)

15. Oxygen Independent coproporphyrinogen-III oxidase, EC 1.3.99.22
   2 S-Adenosyl-L-methionine + Coproporphyrinogen III => 2 Carbon dioxide + 2 5-Deoxyadenosine + 2 L-methionine + Protoporphyrinogen IX  (cytosol)
   Genes: ECP03052932_RS22785

16. protoporphyrinogen oxidase (anaerobic), EC 1.3.3.4
   3 Fumarate + Protoporphyrinogen IX => Protoporphyrin + 3 Succinate  (cytosol)
   Genes: ECP03052932_RS22715

17. cob(II)yrinic acid a,c-diamide reductase, EC 1.16.8.1
   2 Cob(II)yrinate a,c diamide + Nicotinamide adenine dinucleotide - reduced => 2 Cob(I)yrinate a,c diamide + proton + Nicotinamide adenine dinucleotide  (cytosol)

18. cob(I)yrinic acid a,c-diamide adenosyltransferase, EC 2.5.1.17
   ATP + Cob(I)yrinate a,c diamide + proton => Adenosyl cobyrinate diamide + triphosphate(5-)  (cytosol)
   Genes: 1116090.3.1776_29.peg

19. L threonine kinase, EC 2.7.1.177
   ATP + L-threonine => ADP + proton + L-Threonine O-3-phosphate  (cytosol)

20. alpha-ribazole 5-phosphate phosphatase, EC 3.1.3.-
   N1-(5-Phospho-alpha-D-ribosyl)-5,6-dimethylbenzimidazole + Water => hydrogenphosphate + N1-(alpha-D-ribosyl)-5,6-dimethylbenzimidazole  (cytosol)
   Genes: ECP03052932_RS04830